cmtKEGG (sysbiomics/Cordyceps_militaris-GEM): Fructose and mannose metabolism
Organism: an organism or community that the file does not name
21 reactions and 30 genes.

1. ATP:D-mannose 6-phosphotransferase, EC 2.7.1.1, 2.7.1.7
   ATP + D-Mannose ⇌ ADP + D-Mannose 6-phosphate  (system)
   Genes: CCM_03320 or CCM_04625 or CCM_06280 or CCM_08316
   Note: Included by getKEGGModelFromOrganism (without HMMs)

2. D-mannose 6-phosphate 1,6-phosphomutase, EC 5.4.2.8
   D-Mannose 6-phosphate ⇌ D-Mannose 1-phosphate  (system)
   Genes: CCM_01558
   Note: Included by getKEGGModelFromOrganism (without HMMs)

3. GTP:alpha-D-mannose-1-phosphate guanylyltransferase, EC 2.7.7.13
   GTP + D-Mannose 1-phosphate ⇌ Diphosphate + GDP-mannose  (system)
   Genes: CCM_08766
   Note: Included by getKEGGModelFromOrganism (without HMMs)

4. D-mannose-6-phosphate aldose-ketose-isomerase, EC 5.3.1.8
   D-Mannose 6-phosphate ⇌ beta-D-Fructose 6-phosphate  (system)
   Genes: CCM_09643
   Note: Included by getKEGGModelFromOrganism (without HMMs)

5. ATP:D-fructose 6-phosphotransferase, EC 2.7.1.1, 2.7.1.4
   ATP + D-Fructose ⇌ ADP + beta-D-Fructose 6-phosphate  (system)
   Genes: CCM_03320 or CCM_04625 or CCM_06280 or CCM_08316
   Note: Included by getKEGGModelFromOrganism (without HMMs)

6. D-Mannitol-1-phosphate:NAD+ 5-oxidoreductase, EC 1.1.1.17
   NAD+ + D-Mannitol 1-phosphate ⇌ NADH + H+ + beta-D-Fructose 6-phosphate  (system)
   Genes: CCM_09287
   Note: Included by getKEGGModelFromOrganism (without HMMs)

7. ATP:D-fructose-6-phosphate 2-phosphotransferase, EC 2.7.1.105
   ATP + beta-D-Fructose 6-phosphate → ADP + beta-D-Fructose 2,6-bisphosphate  (system)
   Genes: CCM_04416
   Note: Included by getKEGGModelFromOrganism (without HMMs)

8. ATP:D-fructose-6-phosphate 1-phosphotransferase, EC 2.7.1.11
   ATP + beta-D-Fructose 6-phosphate ⇌ ADP + beta-D-Fructose 1,6-bisphosphate  (system)
   Genes: CCM_03725
   Note: Included by getKEGGModelFromOrganism (without HMMs)

9. beta-D-fructose-1,6-bisphosphate D-glyceraldehyde-3-phosphate-lyase (glycerone-phosphate-forming), EC 4.1.2.13
   beta-D-Fructose 1,6-bisphosphate ⇌ Glycerone phosphate + D-Glyceraldehyde 3-phosphate  (system)
   Genes: CCM_00743 or CCM_06361 or CCM_08255
   Note: Included by getKEGGModelFromOrganism (without HMMs)

10. D-glyceraldehyde-3-phosphate aldose-ketose-isomerase, EC 5.3.1.1
   D-Glyceraldehyde 3-phosphate ⇌ Glycerone phosphate  (system)
   Genes: CCM_01640 or CCM_01674
   Note: Included by getKEGGModelFromOrganism (without HMMs)

11. D-fructose 1-phosphate D-glyceraldehyde-3-phosphate-lyase, EC 4.1.2.13
   D-Fructose 1-phosphate ⇌ Glycerone phosphate + D-Glyceraldehyde  (system)
   Genes: CCM_00743 or CCM_06361 or CCM_08255
   Note: Included by getKEGGModelFromOrganism (without HMMs)

12. ATP:D-glyceraldehyde 3-phosphotransferase, EC 2.7.1.28
   ATP + D-Glyceraldehyde → ADP + D-Glyceraldehyde 3-phosphate  (system)
   Genes: CCM_01642 or CCM_03212 or CCM_08253
   Note: Included by getKEGGModelFromOrganism (without HMMs)

13. beta-D-Fructose 1,6-bisphosphate 1-phosphohydrolase, EC 3.1.3.11
   H2O + beta-D-Fructose 1,6-bisphosphate ⇌ Orthophosphate + beta-D-Fructose 6-phosphate  (system)
   Genes: CCM_00341
   Note: Included by getKEGGModelFromOrganism (without HMMs)

14. L-rhamnofuranose:NAD+ 1-oxidoreductase, EC 1.1.1.173
   NAD+ + L-Rhamnofuranose ⇌ NADH + H+ + L-Rhamnono-1,4-lactone  (system)
   Genes: CCM_06363
   Note: Included by getKEGGModelFromOrganism (without HMMs)

15. L-rhamno-1,4-lactone lactonohydrolase, EC 3.1.1.65
   H2O + L-Rhamnono-1,4-lactone ⇌ L-Rhamnonate  (system)
   Genes: CCM_02003
   Note: Included by getKEGGModelFromOrganism (without HMMs)

16. L-rhamnose:NADP+ 1-oxidoreductase, EC 1.1.1.377, 1.1.1.378
   NADP+ + L-Rhamnose ⇌ NADPH + H+ + L-Rhamnono-1,4-lactone  (system)
   Genes: CCM_06363
   Note: Included by getKEGGModelFromOrganism (without HMMs)

17. L-rhamnose:NAD+ 1-oxidoreductase, EC 1.1.1.378
   NAD+ + L-Rhamnose ⇌ NADH + H+ + L-Rhamnono-1,4-lactone  (system)
   Genes: CCM_06363
   Note: Included by getKEGGModelFromOrganism (without HMMs)

18. D-glucitol:NADP+ oxidoreductase, EC 1.1.1.289
   NADPH + H+ + L-Sorbose → NADP+ + D-Sorbitol  (system)
   Genes: CCM_06357 or CCM_07859 or CCM_08784 or CCM_09007
   Note: Included by getKEGGModelFromOrganism (without HMMs)

19. D-Glucitol:NAD+ 2-oxidoreductase, EC 1.1.1.14, 1.1.1.15
   NAD+ + D-Sorbitol ⇌ NADH + H+ + D-Fructose  (system)
   Genes: CCM_05393 or CCM_06561
   Note: Included by getKEGGModelFromOrganism (without HMMs)

20. ATP:D-fructose 1-phosphotransferase, EC 2.7.1.3
   ATP + D-Fructose ⇌ ADP + D-Fructose 1-phosphate  (system)
   Genes: CCM_05591
   Note: Included by getKEGGModelFromOrganism (without HMMs)

21. D-allose-6-phosphate aldose-ketose-isomerase, EC 5.3.1.6
   D-Allose 6-phosphate ⇌ D-Allulose 6-phosphate  (system)
   Genes: CCM_01641 or CCM_08256
   Note: Included by getKEGGModelFromOrganism (without HMMs)